# Cardiolipin Biosynthesis CL(18:0/22:5(7Z,10Z,13Z,16Z,19Z)/20:2(11Z,14Z)/18:4(6Z,9Z,12Z,15Z)) (SMP0651438)

Organism: Rattus norvegicus
Category: Metabolite Pathway / Metabolic

## Description
Cardiolipin (CL) is an important component of the inner mitochondrial membrane where it constitutes about 20% of the total lipid composition. It is essential for the optimal function of numerous enzymes that are involved in mitochondrial energy metabolism (Wikipedia). Cardiolipin biosynthesis occurs mainly in the mitochondria, but there also exists an alternative synthesis route for CDP-diacylglycerol that takes place in the endoplasmic reticulum. This second route may supplement this pathway. All membrane-localized enzymes are coloured dark green in the image. First, dihydroxyacetone phosphate (or glycerone phosphate) from glycolysis is used by the cytosolic enzyme glycerol-3-phosphate dehydrogenase [NAD(+)] to synthesize sn-glycerol 3-phosphate. Second, the mitochondrial outer membrane enzyme glycerol-3-phosphate acyltransferase esterifies an acyl-group to the sn-1 position of sn-glycerol 3-phosphate to form 1-acyl-sn-glycerol 3-phosphate (lysophosphatidic acid or LPA). Third, the enzyme 1-acyl-sn-glycerol-3-phosphate acyltransferase converts LPA into phosphatidic acid (PA or 1,2-diacyl-sn-glycerol 3-phosphate) by esterifying an acyl-group to the sn-2 position of the glycerol backbone. PA is then transferred to the inner mitochondrial membrane to continue cardiolipin synthesis. Fourth, magnesium-dependent phosphatidate cytidylyltransferase catalyzes the conversion of PA into CDP-diacylglycerol. Fifth, CDP-diacylglycerol--glycerol-3-phosphate 3-phosphatidyltransferase synthesizes phosphatidylglycerophosphate (PGP). Sixth, phosphatidylglycerophosphatase and protein-tyrosine phosphatase dephosphorylates PGP to form phosphatidylglycerol (PG). Last, cardiolipin synthase catalyzes the synthesis of cardiolipin by transferring a phosphatidyl group from a second CDP-diacylglycerol to PG. It requires a divalent metal cation cofactor.

## References
PMID 15057822, PMID 22673903, PMID 15489334, PMID 15632090